A KEGG organism pathway
Organism: Trabulsiella odontotermitis (Prokaryotes > Bacteria > Enterobacteria > Trabulsiella)
The steps and any description are KEGG's general ones. This genome's genes are matched to them by orthology.

## Reaction sequence 1
1) D-Fructose 6-phosphate => D-Glucosamine 6-phosphate. L-Glutamine + D-Fructose 6-phosphate <=> L-Glutamate + D-Glucosamine 6-phosphate (R00768, EC 2.6.1.16). Catalysed by glutamine---fructose-6-phosphate transaminase (isomerizing): glmS (QMG90_22000).
2) D-Glucosamine 6-phosphate => alpha-D-Glucosamine 1-phosphate. alpha-D-Glucosamine 1-phosphate <=> D-Glucosamine 6-phosphate (R02060, EC 5.4.2.10). Catalysed by phosphoglucosamine mutase: glmM (QMG90_02420).
3) alpha-D-Glucosamine 1-phosphate => N-Acetyl-alpha-D-glucosamine 1-phosphate. Acetyl-CoA + alpha-D-Glucosamine 1-phosphate <=> CoA + N-Acetyl-alpha-D-glucosamine 1-phosphate (R05332, EC 2.3.1.157). Catalysed by bifunctional UDP-N-acetylglucosamine pyrophosphorylase / glucosamine-1-phosphate N-acetyltransferase: glmU (QMG90_21995).
4) N-Acetyl-alpha-D-glucosamine 1-phosphate => UDP-N-acetyl-alpha-D-glucosamine. UTP + N-Acetyl-alpha-D-glucosamine 1-phosphate <=> Diphosphate + UDP-N-acetyl-alpha-D-glucosamine (R00416, EC 2.7.7.23). Catalysed by bifunctional UDP-N-acetylglucosamine pyrophosphorylase / glucosamine-1-phosphate N-acetyltransferase: glmU.
5) UDP-N-acetyl-alpha-D-glucosamine => UDP-N-acetyl-3-(1-carboxyvinyl)-D-glucosamine. Phosphoenolpyruvate + UDP-N-acetyl-alpha-D-glucosamine <=> UDP-N-acetyl-3-(1-carboxyvinyl)-D-glucosamine + Orthophosphate (R00660, EC 2.5.1.7). Catalysed by UDP-N-acetylglucosamine 1-carboxyvinyltransferase: murA (QMG90_02350).
6) UDP-N-acetyl-3-(1-carboxyvinyl)-D-glucosamine => UDP-N-acetylmuramate. UDP-N-acetylmuramate + NAD+ <=> UDP-N-acetyl-3-(1-carboxyvinyl)-D-glucosamine + NADH + H+ (R03191, EC 1.3.1.98). Catalysed by UDP-N-acetylmuramate dehydrogenase: murB (QMG90_20840). Alternatively: UDP-N-acetylmuramate + NADP+ <=> UDP-N-acetyl-3-(1-carboxyvinyl)-D-glucosamine + NADPH + H+ (R03192, EC 1.3.1.98). Catalysed by UDP-N-acetylmuramate dehydrogenase: murB.

## Reaction sequence 2
1) Sedoheptulose 7-phosphate <=> D-glycero-beta-D-manno-Heptose 7-phosphate (R05645, EC 5.3.1.28). Catalysed by D-sedoheptulose 7-phosphate isomerase: lpcA (QMG90_17135).
2) D-glycero-beta-D-manno-Heptose 7-phosphate => D-glycero-beta-D-manno-Heptose 1,7-bisphosphate. ATP + D-glycero-beta-D-manno-Heptose 7-phosphate <=> ADP + D-glycero-beta-D-manno-Heptose 1,7-bisphosphate (R05646, EC 2.7.1.167). Catalysed by D-beta-D-heptose 7-phosphate kinase / D-beta-D-heptose 1-phosphate adenosyltransferase: hldE (QMG90_03150).
3) D-glycero-beta-D-manno-Heptose 1,7-bisphosphate => D-glycero-beta-D-manno-Heptose 1-phosphate. D-glycero-beta-D-manno-Heptose 1,7-bisphosphate + H2O <=> D-glycero-beta-D-manno-Heptose 1-phosphate + Orthophosphate (R05647, EC 3.1.3.82). Catalysed by D-glycero-D-manno-heptose 1,7-bisphosphate phosphatase: gmhB (QMG90_17230).
4) D-glycero-beta-D-manno-Heptose 1-phosphate => ADP-D-glycero-beta-D-manno-heptose. ATP + D-glycero-beta-D-manno-Heptose 1-phosphate <=> Diphosphate + ADP-D-glycero-beta-D-manno-heptose (R05644, EC 2.7.7.70). Catalysed by D-beta-D-heptose 7-phosphate kinase / D-beta-D-heptose 1-phosphate adenosyltransferase: hldE.
5) ADP-D-glycero-beta-D-manno-heptose <=> ADP-L-glycero-beta-D-manno-heptose (R05176, EC 5.1.3.20). Catalysed by ADP-L-glycero-D-manno-heptose 6-epimerase: rfaD (QMG90_00430).

## Reaction sequence 3
1) D-Ribulose 5-phosphate => D-Arabinose 5-phosphate. D-Arabinose 5-phosphate <=> D-Ribulose 5-phosphate (R01530, EC 5.3.1.13). Catalysed by arabinose-5-phosphate isomerase: kdsD (QMG90_02310).
2) D-Arabinose 5-phosphate => 3-Deoxy-D-manno-octulosonate 8-phosphate. 3-Deoxy-D-manno-octulosonate 8-phosphate + Orthophosphate <=> Phosphoenolpyruvate + D-Arabinose 5-phosphate + H2O (R03254, EC 2.5.1.55). Catalysed by 2-dehydro-3-deoxyphosphooctonate aldolase (KDO 8-P synthase): kdsA (QMG90_12365).
3) 3-Deoxy-D-manno-octulosonate 8-phosphate => 3-Deoxy-D-manno-octulosonate. 3-Deoxy-D-manno-octulosonate 8-phosphate + H2O <=> 3-Deoxy-D-manno-octulosonate + Orthophosphate (R03350, EC 3.1.3.45). Catalysed by 3-deoxy-D-manno-octulosonate 8-phosphate phosphatase (KDO 8-P phosphatase): kdsC (QMG90_02305).
4) 3-Deoxy-D-manno-octulosonate => CMP-3-deoxy-D-manno-octulosonate. CTP + 3-Deoxy-D-manno-octulosonate <=> Diphosphate + CMP-3-deoxy-D-manno-octulosonate (R03351, EC 2.7.7.38). Catalysed by 3-deoxy-manno-octulosonate cytidylyltransferase (CMP-KDO synthetase): kdsB (QMG90_08760).

## Reaction sequence 4
1) UDP-glucose => UDP-glucuronate. UDP-glucose + H2O + 2 NAD+ <=> UDP-glucuronate + 2 NADH + 2 H+ (R00286, EC 1.1.1.22). Catalysed by UDPglucose 6-dehydrogenase: ugd (QMG90_13785).
2) UDP-glucuronate => UDP-L-Ara4O. UDP-glucuronate + NAD+ <=> UDP-L-Ara4O + CO2 + NADH + H+ (R07658, EC 1.1.1.305). Catalysed by UDP-4-amino-4-deoxy-L-arabinose formyltransferase / UDP-glucuronic acid dehydrogenase (UDP-4-keto-hexauronic acid decarboxylating): arnA (QMG90_00955).
3) UDP-L-Ara4O => UDP-L-Ara4N. UDP-L-Ara4O + L-Glutamate <=> UDP-L-Ara4N + 2-Oxoglutarate (R07659, EC 2.6.1.87). Catalysed by UDP-4-amino-4-deoxy-L-arabinose-oxoglutarate aminotransferase: arnB (QMG90_00945).
4) UDP-L-Ara4N => UDP-L-Ara4FN. 10-Formyltetrahydrofolate + UDP-L-Ara4N <=> Tetrahydrofolate + UDP-L-Ara4FN (R07660, EC 2.1.2.13). Catalysed by UDP-4-amino-4-deoxy-L-arabinose formyltransferase / UDP-glucuronic acid dehydrogenase (UDP-4-keto-hexauronic acid decarboxylating): arnA.
5) UDP-L-Ara4FN => Undecaprenyl phosphate alpha-L-Ara4FN. UDP-L-Ara4FN + di-trans,poly-cis-Undecaprenyl phosphate <=> Undecaprenyl phosphate alpha-L-Ara4FN + UDP (R07661, EC 2.4.2.53). Catalysed by undecaprenyl-phosphate 4-deoxy-4-formamido-L-arabinose transferase: arnC (QMG90_00950).
6) Undecaprenyl phosphate alpha-L-Ara4FN => Undecaprenyl phosphate alpha-L-Ara4N. Undecaprenyl phosphate alpha-L-Ara4FN + H2O <=> Undecaprenyl phosphate alpha-L-Ara4N + Formate (R07662, EC 3.5.1.-). Catalysed by undecaprenyl phosphate-alpha-L-ara4FN deformylase: arnD (QMG90_00960).

## Reaction sequence 5
1) UDP-N-acetyl-alpha-D-glucosamine => UDP-N-acetyl-2-amino-2-deoxy-D-glucuronate. UDP-N-acetyl-alpha-D-glucosamine + 2 NAD+ + H2O <=> UDP-N-acetyl-2-amino-2-deoxy-D-glucuronate + 2 NADH + 2 H+ (R00421, EC 1.1.1.136). Catalysed by UDP-N-acetyl-D-glucosamine/UDP-N-acetyl-D-galactosamine dehydrogenase: tviB (QMG90_13840).
2) UDP-N-acetyl-2-amino-2-deoxy-D-glucuronate <=> UDP-N-acetyl-D-galactosaminuronic acid (R08706, EC 5.1.3.45). Catalysed by UDP-N-acetylglucosamine/UDP-N-acetyl-alpha-D-glucosaminouronate 4-epimerase: QMG90_13835.
3) From the substrate of step 1: UDP-N-acetyl-alpha-D-glucosamine <=> UDP-N-acetyl-D-galactosamine (R00418, EC 5.1.3.7). Catalysed by UDP-N-acetylglucosamine/UDP-N-acetyl-alpha-D-glucosaminouronate 4-epimerase: QMG90_13835.
4) UDP-N-acetyl-D-galactosamine => UDP-N-acetyl-D-galactosaminuronic acid. UDP-N-acetyl-D-galactosamine + 2 NAD+ + H2O <=> UDP-N-acetyl-D-galactosaminuronic acid + 2 NADH + 2 H+ (R06894, EC 1.1.1.-). Catalysed by UDP-N-acetyl-D-glucosamine/UDP-N-acetyl-D-galactosamine dehydrogenase: tviB.

## Reaction sequence 6
1) D-Glucose 1-phosphate => dTDP-glucose. dTTP + D-Glucose 1-phosphate <=> Diphosphate + dTDP-glucose (R02328, EC 2.7.7.24). Catalysed by glucose-1-phosphate thymidylyltransferase: rfbA (QMG90_13830), rfbA (QMG90_21160).
2) dTDP-glucose => dTDP-4-oxo-6-deoxy-D-glucose. dTDP-glucose <=> dTDP-4-oxo-6-deoxy-D-glucose + H2O (R06513, EC 4.2.1.46). Catalysed by dTDP-glucose 4,6-dehydratase: rffG (QMG90_21165).
3) dTDP-4-oxo-6-deoxy-D-glucose => dTDP-4-amino-4,6-dideoxy-D-galactose. dTDP-4-amino-4,6-dideoxy-D-galactose + 2-Oxoglutarate <=> dTDP-4-oxo-6-deoxy-D-glucose + L-Glutamate (R04438, EC 2.6.1.59). Catalysed by dTDP-4-amino-4,6-dideoxygalactose transaminase: rffA (QMG90_21150).
4) dTDP-4-amino-4,6-dideoxy-D-galactose => dTDP-4-acetamido-4,6-dideoxy-alpha-D-galactose. Acetyl-CoA + dTDP-4-amino-4,6-dideoxy-D-galactose <=> CoA + dTDP-4-acetamido-4,6-dideoxy-alpha-D-galactose (R10142, EC 2.3.1.210). Catalysed by dTDP-4-amino-4,6-dideoxy-D-galactose acyltransferase: rffC (QMG90_21155).

## Reaction sequence 7
1) alpha-D-Glucose => alpha-D-Glucose 6-phosphate. ATP + alpha-D-Glucose <=> ADP + alpha-D-Glucose 6-phosphate (R01786, EC 2.7.1.2). Catalysed by glucokinase: glk (QMG90_07085).
2) alpha-D-Glucose 6-phosphate => D-Glucose 1-phosphate. D-Glucose 1-phosphate <=> alpha-D-Glucose 6-phosphate (R00959, EC 5.4.2.2). Catalysed by phosphoglucomutase: pgm (QMG90_14900).
3) D-Glucose 1-phosphate => UDP-glucose. UTP + D-Glucose 1-phosphate <=> Diphosphate + UDP-glucose (R00289, EC 2.7.7.9). Catalysed by UTP--glucose-1-phosphate uridylyltransferase: galU (QMG90_12250), galF (QMG90_13845).

## Reaction sequence 8
1) D-Fructose 6-phosphate <=> D-Mannose 6-phosphate. D-Mannose 6-phosphate <=> D-Fructose 6-phosphate (R00772, EC 5.3.1.8). Catalysed by mannose-6-phosphate isomerase: manA (QMG90_11580).
2) D-Mannose 6-phosphate <=> D-Mannose 1-phosphate (R01818, EC 5.4.2.8). Catalysed by phosphomannomutase: cpsG (QMG90_13875).
3) D-Mannose 1-phosphate => GDP-mannose. GTP + D-Mannose 1-phosphate <=> Diphosphate + GDP-mannose (R00885, EC 2.7.7.13). Catalysed by mannose-1-phosphate guanylyltransferase: cpsB (QMG90_13880).

## Reaction sequence 9
1) alpha-D-Galactose => alpha-D-Galactose 1-phosphate. ATP + alpha-D-Galactose <=> ADP + alpha-D-Galactose 1-phosphate (R01092, EC 2.7.1.6). Catalysed by galactokinase: galK (QMG90_14650).
2) alpha-D-Galactose 1-phosphate => UDP-alpha-D-galactose. UDP-glucose + alpha-D-Galactose 1-phosphate <=> D-Glucose 1-phosphate + UDP-alpha-D-galactose (R00955, EC 2.7.7.12). Catalysed by UDPglucose--hexose-1-phosphate uridylyltransferase: galT (QMG90_14645).

## Reaction sequence 10
1) GDP-mannose => GDP-4-dehydro-6-deoxy-D-mannose. GDP-mannose <=> GDP-4-dehydro-6-deoxy-D-mannose + H2O (R00888, EC 4.2.1.47). Catalysed by GDPmannose 4,6-dehydratase: gmd (QMG90_13900).
2) GDP-4-dehydro-6-deoxy-D-mannose => GDP-L-fucose. GDP-L-fucose + NADP+ <=> GDP-4-dehydro-6-deoxy-D-mannose + NADPH + H+ (R05692, EC 1.1.1.271). Catalysed by GDP-L-fucose synthase: QMG90_13895.

## Reaction sequence 11
1) UDP-N-acetyl-alpha-D-glucosamine <=> UDP-N-acetyl-D-mannosamine (R00420, EC 5.1.3.14). Catalysed by UDP-N-acetylglucosamine 2-epimerase (non-hydrolysing): wecB (QMG90_21175).
2) UDP-N-acetyl-D-mannosamine => UDP-N-acetyl-D-mannosaminouronate. UDP-N-acetyl-D-mannosamine + 2 NAD+ + H2O <=> UDP-N-acetyl-D-mannosaminouronate + 2 NADH + 2 H+ (R03317, EC 1.1.1.336). Catalysed by UDP-N-acetyl-D-mannosaminuronic acid dehydrogenase: wecC (QMG90_21170).

## Reaction sequence 12 (genes listed for only part of it)
1) Sedoheptulose 7-phosphate <=> D-glycero-alpha-D-manno-Heptose 7-phosphate (R09769, EC 5.3.1.28). Catalysed by D-sedoheptulose 7-phosphate isomerase: lpcA.
2) D-glycero-alpha-D-manno-Heptose 7-phosphate => D-glycero-alpha-D-manno-Heptose 1,7-bisphosphate. Reaction R09770. No gene is listed for this step.
3) D-glycero-alpha-D-manno-Heptose 1,7-bisphosphate => D-glycero-alpha-D-manno-Heptose 1-phosphate. D-glycero-alpha-D-manno-Heptose 1,7-bisphosphate + H2O <=> D-glycero-alpha-D-manno-Heptose 1-phosphate + Orthophosphate (R09771, EC 3.1.3.83). Catalysed by D-glycero-D-manno-heptose 1,7-bisphosphate phosphatase: gmhB.
4) D-glycero-alpha-D-manno-Heptose 1-phosphate => GDP-D-glycero-alpha-D-manno-heptose. Reaction R09772. No gene is listed for this step.

## Further reactions
dTDP-4-oxo-6-deoxy-D-glucose => dTDP-4-amino-4,6-dideoxy-D-glucose. dTDP-4-amino-4,6-dideoxy-D-glucose + 2-Oxoglutarate <=> dTDP-4-oxo-6-deoxy-D-glucose + L-Glutamate (R02773, EC 2.6.1.33). Catalysed by dTDP-4-amino-4,6-dideoxy-D-glucose transaminase: QMG90_13825.
1,6-Anhydro-N-acetyl-beta-muramate => N-Acetylmuramic acid 6-phosphate. ATP + 1,6-Anhydro-N-acetyl-beta-muramate + H2O <=> ADP + N-Acetylmuramic acid 6-phosphate (R12755, EC 2.7.1.170). Catalysed by anhydro-N-acetylmuramic acid kinase: anmK (QMG90_11790).
N-Acetyl-D-glucosamine => N-Acetyl-D-glucosamine 6-phosphate. ATP + N-Acetyl-D-glucosamine <=> ADP + N-Acetyl-D-glucosamine 6-phosphate (R01201, EC 2.7.1.59). Catalysed by N-acetylglucosamine kinase: nagK (QMG90_09810).
UDP-glucuronate <=> UDP-D-galacturonate (R01385, EC 5.1.3.6). Catalysed by UDP-glucuronate 4-epimerase: QMG90_13780.
UDP-glucose <=> UDP-alpha-D-galactose (R00291, EC 5.1.3.2). Catalysed by UDP-glucose 4-epimerase: galE (QMG90_14640).
D-Glucose 1-phosphate => ADP-glucose. ATP + D-Glucose 1-phosphate <=> Diphosphate + ADP-glucose (R00948, EC 2.7.7.27). Catalysed by glucose-1-phosphate adenylyltransferase: glgC (QMG90_01185).
alpha-D-Glucose 6-phosphate <=> D-Fructose 6-phosphate (R13199, EC 5.3.1.9). Catalysed by glucose-6-phosphate isomerase: pgi (QMG90_20565).
D-Fructose => D-Fructose 6-phosphate. ATP + D-Fructose <=> ADP + D-Fructose 6-phosphate (R00760, EC 2.7.1.4). Catalysed by fructokinase: mak (QMG90_16645).

This pathway is Biosynthesis of nucleotide sugars - Trabulsiella odontotermitis.
KEGG pathway toe01250
Class: Pathway map

## Modules complete in this genome
CMP-KDO biosynthesis, ribulose-5P => CMP-KDO (M00063)
ADP-LDmanHep biosynthesis, sedoheptulose-7P => ADP-LDmanHep (M00064)
UDP-Glc biosynthesis, Glc => UDP-Glc (M00549)
Und-P-alpha-L-Ara4N biosynthesis, UDP-Glc => UDP-L-Ara4FN => Und-P-alpha-L-Ara4N (M00761)
UDP-Gal biosynthesis, Gal => UDP-Gal (M00554)
UDP-GlcNAc biosynthesis, prokaryotes, Fru-6P => UDP-GlcNAc (M00909)
UDP-MurNAc biosynthesis, Fru-6P => UDP-MurNAc (M00995)
GDP-L-Fuc biosynthesis, GDP-Man => GDP-L-Fuc (M01016)
UDP-GalNAcA biosynthesis, UDP-GlcNAc => UDP-GalNAcA (M01036)
UDP-GlcA/GalA biosynthesis, UDP-Glc => UDP-GlcA => UDP-GalA (M00999)
UDP-ManNAcA biosynthesis, UDP-GlcNAc => UDP-ManNAcA (M01014)
dTDP-D-Fuc4NAc biosynthesis, Glc-1P => dTDP-D-Fuc4NAc (M01025)
GDP-Man biosynthesis, Fru-6P => GDP-Man (M01000)
